One subsystem of BC (cumbof/muODE), a genome-scale metabolic model of an organism or community that the file does not name: 3 reactions and 4 genes.

1. N-Acetyl-D-glucosamine-6-phosphate amidohydrolase, EC 3.5.1.25
   H2O + N-Acetyl-D-glucosamine 6-phosphate → Acetate + D-Glucosamine phosphate  (cytosol)
   Genes: CP022412_2_2455 or CP022412_2_2456
   KEGG R02059; MetaNetX MNXR95528

2. N-Acetyl-D-galactosamine 6-phosphate amidohydrolase, EC 3.5.1.25
   H2O + N-Acetyl-D-galactosamine 6-phosphate ⇌ Acetate + D-Galactosamine 6-phosphate  (cytosol)
   Genes: CP022412_2_2455 or CP022412_2_2456
   KEGG R05168; MetaNetX MNXR109369

3. ATP:D-tagatose-6-phosphate 1-phosphotransferase, EC 2.7.1.11
   ATP + D-Tagatose 6-phosphate → H+ + ADP + D-Tagatose 1,6-biphosphate  (cytosol)
   Genes: CP022412_2_3568 or CP022412_2_846
   KEGG R03236; MetaNetX MNXR102509

Subsystem: N-acetyl-D-galactosamine degradation